# Nucleotide excision repair - Exiguobacterium sp. Helios
KEGG pathway exh03420
Organism: Exiguobacterium sp. Helios (Prokaryotes > Bacteria > Bacilli > Exiguobacterium)
Derived from the reference map by orthology, which does not show that the pathway is active here.
Only part of this genome's gene assignments is listed here.
Class: Genetic Information Processing > Replication and repair

[Genes]
* ligA (HNY42_03830): DNA ligase (NAD+) [K01972; EC 6.5.1.2]
* polA (HNY42_12780): DNA polymerase I [K02335; EC 2.7.7.7]
* uvrA (HNY42_13860): excinuclease ABC subunit A [K03701]
* uvrB (HNY42_13865): excinuclease ABC subunit B [K03702]
* uvrC (HNY42_12595): excinuclease ABC subunit C [K03703]
* mfd (HNY42_01625): transcription-repair coupling factor (superfamily II helicase) [K03723; EC 5.6.2.4]
